NAD metabolism in Escherichia coli DEC4D
Subsystem of AGORA2 Escherichia coli DEC4D, a genome-scale metabolic model of Escherichia coli DEC4D, version 2.01. It holds 20 reactions and 25 genes.

1. L-aspartate oxidase, EC 1.4.3.16
   L-aspartate + H2O + O2 -> Hydrogen peroxide + Ammonium + Oxaloacetate  (cytosol)
   Genes: WP_001094279.1 or BC60_RS09950

2. L-aspartate oxidase, EC 1.4.3.16
   L-aspartate + Fumarate -> H+ + Iminoaspartate + Succinate  (cytosol)

3. quinolinate synthase, EC 4.1.99.-
   Dihydroxyacetone phosphate + Iminoaspartate -> 2 H2O + phosphate + quinolinate(2-)  (cytosol)
   Genes: BC60_RS21375

4. Nicotinate-Nucleotide Diphosphorylase (Carboxylating), EC 2.4.2.19
   2 H+ + 5-Phospho-alpha-D-ribose 1-diphosphate + quinolinate(2-) -> CO2 + Nicotinate D-ribonucleotide + Diphosphate  (cytosol)
   Genes: BC60_RS00480 or WP_001291990.1

5. Nicotinate-Nucleotide Adenylyltransferase, EC 2.7.7.1, 2.7.7.18
   ATP + H+ + Nicotinate D-ribonucleotide -> Deamino-NAD+ + Diphosphate  (cytosol)
   Genes: BC60_RS21905 or BC60_RS21905

6. NAD synthase (nh3), EC 6.3.1.5, 6.3.5.1
   ATP + Deamino-NAD+ + Ammonium -> AMP + H+ + NAD+ + Diphosphate  (cytosol)
   Genes: BC60_RS14390 or WP_000970087.1

7. NAD Synthase (Glutamine-Hydrolysing), EC 6.3.5.1
   ATP + Deamino-NAD+ + L-glutamine + H2O -> AMP + L-glutamate + H+ + NAD+ + Diphosphate  (cytosol)
   Genes: WP_000970087.1

8. Nicotinate-nucleotide dimethylbenzimidazole phosphoribosyltransferase, EC 2.4.2.21
   5,6-Dimethylbenzimidazole + Nicotinate D-ribonucleotide -> N1-(5-Phospho-alpha-D-ribosyl)-5,6-dimethylbenzimidazole + H+ + Nicotinate  (cytosol)
   Genes: WP_001193830.1 or BC60_RS13030

9. NAPRTase, EC 2.4.2.11
   H+ + Nicotinate + 5-Phospho-alpha-D-ribose 1-diphosphate -> Nicotinate D-ribonucleotide + Diphosphate  (cytosol)
   Genes: WP_001301736.1 or BC60_RS20275

10. Nicotinate D-Ribonucleotide Phosphohydrolase, EC 3.1.3.-, 3.1.3.5
   H2O + Nicotinate D-ribonucleotide -> Nicotinate D-ribonucleoside + phosphate  (cytosol)
   Genes: BC60_RS22595

11. nucleotide phosphatase, EC 2.4.2.1
   H+ + Nicotinate + alpha-D-Ribose 1-phosphate <-> Nicotinate D-ribonucleoside + phosphate  (cytosol)
   Genes: BC60_RS01085 or WP_000224877.1

12. L-aspartate oxidase, EC 1.4.3.16
   L-aspartate + O2 -> Hydrogen peroxide + H+ + Iminoaspartate  (cytosol)
   Genes: BC60_RS09950 or WP_001094279.1

13. NAD Kinase, EC 2.7.1.23
   ATP + NAD+ -> ADP + H+ + NADP+  (cytosol)
   Genes: BC60_RS09765

14. NAD kinase (dTTP), EC 2.7.1.23
   dTTP + NAD+ -> dTDP + H+ + NADP+  (cytosol)
   Genes: BC60_RS09765

15. NADP phosphatase, EC 3.1.3.-, 3.1.3.1, 3.1.3.2
   H2O + NADP+ -> NAD+ + phosphate  (cytosol)
   Genes: WP_001302045.1

16. nicotinamide-nucleotide adenylyltransferase, EC 2.7.7.1, 2.7.7.18
   ATP + H+ + NMN -> NAD+ + Diphosphate  (cytosol)
   Genes: BC60_RS01060 or BC60_RS21905

17. NMN phosphatase, EC 3.1.3.2
   ADP + H+ + NMN -> ATP + N-Ribosylnicotinamide  (cytosol)
   Genes: BC60_RS01060 or BC60_RS00885

18. Purine-Nucleoside Phosphorylase, EC 2.4.2.-, 2.4.2.1
   phosphate + N-Ribosylnicotinamide <-> H+ + Nicotinamide + alpha-D-Ribose 1-phosphate  (cytosol)
   Genes: BC60_RS01085 or WP_000224877.1

19. nicotinamidase, EC 3.5.1.19
   H2O + Nicotinamide -> Nicotinate + Ammonium  (cytosol)
   Genes: BC60_RS14255

20. NAD(P) transhydrogenase (B-specific), EC 1.6.1.1
   NAD+ + NADPH <-> NADH + NADP+  (cytosol)
   Genes: (BC60_RS02870 or WP_001120810.1) or BC60_RS15045 or (WP_000014036.1 or BC60_RS15050)

Genes: WP_001094279.1, BC60_RS09950, BC60_RS09765, WP_001302045.1, BC60_RS14390, WP_000970087.1, WP_001301736.1, BC60_RS20275, BC60_RS01060, BC60_RS21905, BC60_RS00885, BC60_RS14255, WP_001193830.1, BC60_RS13030, BC60_RS00480, WP_001291990.1, BC60_RS01085, WP_000224877.1, BC60_RS22595, BC60_RS21375, BC60_RS02870, WP_001120810.1, BC60_RS15045, WP_000014036.1, BC60_RS15050